SRR9222249.asm1 (Gibbons-Lab/2021_microbiome_course_data): Tyrosine, Tryptophan, and Phenylalanine Metabolism
Organism: an organism or community that the file does not name
19 reactions and 25 genes.
The model file names no subsystems; reactions are grouped by the subsystem or pathway that their identifiers have in BiGG, VMH, KEGG or MetaCyc, so a group may be only a fragment of its pathway.

reaction | equation | compartment | EC | gene rule | PMID
3-deoxy-D-arabino-heptulosonate 7-phosphate synthetase | D-Erythrose 4-phosphate + H2O + Phosphoenolpyruvate → 2-Dehydro-3-deoxy-D-arabino-heptonate 7-phosphate + Phosphate | cytosol | 2.5.1.54 | k141_66_92 or k141_71_21 | -
3-dehydroquinate synthase | 2-Dehydro-3-deoxy-D-arabino-heptonate 7-phosphate → 3-Dehydroquinate + Phosphate | cytosol | 4.2.3.4 | k141_75_38 | -
3-dehydroquinate dehydratase, irreversible | 3-Dehydroquinate → 3-Dehydroshikimate + H2O | cytosol | 4.2.1.10 | k141_41_13 or k141_75_38 or k141_98_129 | -
Shikimate dehydrogenase | 3-Dehydroshikimate + H+ + NADPH ⇌ NADP+ + Shikimate | cytosol | 1.1.1.25, 1.1.1.282 | k141_22_154 or k141_75_38 | -
Shikimate kinase | ATP + Shikimate → ADP + H+ + Shikimate 5-phosphate | cytosol | 2.7.1.71 | k141_51_52 or k141_75_38 | -
3-phosphoshikimate 1-carboxyvinyltransferase | Phosphoenolpyruvate + Shikimate 5-phosphate ⇌ 5-O-(1-Carboxyvinyl)-3-phosphoshikimate + Phosphate | cytosol | 2.5.1.19 | k141_37_154 or k141_75_38 | -
Chorismate synthase | 5-O-(1-Carboxyvinyl)-3-phosphoshikimate → Chorismate + Phosphate | cytosol | 4.2.3.5 | k141_22_66 | -
Anthranilate synthase | Chorismate + L-Glutamine → Anthranilate + L-Glutamate + H+ + Pyruvate | cytosol | 4.1.3.27 | k141_73_30 or k141_73_31 or (k141_36_46 and k141_73_31) or (k141_73_29 and k141_73_31) or (k141_73_30 and k141_73_31) | -
Anthranilate phosphoribosyltransferase | Anthranilate + 5-Phospho-alpha-D-ribose 1-diphosphate → Diphosphate + N-(5-Phospho-D-ribosyl)anthranilate | cytosol | 2.4.2.18 | k141_73_29 or k141_73_30 or k141_73_31 | -
Phosphoribosylanthranilate isomerase (irreversible) | N-(5-Phospho-D-ribosyl)anthranilate → 1-(2-Carboxyphenylamino)-1-deoxy-D-ribulose 5-phosphate | cytosol | 5.3.1.24 | k141_22_127 or k141_73_27 or k141_73_28 | -
Indole-3-glycerol-phosphate synthase | 1-(2-Carboxyphenylamino)-1-deoxy-D-ribulose 5-phosphate + H+ → C'-(3-Indolyl)-glycerol 3-phosphate + CO2 + H2O | cytosol | 4.1.1.48 | k141_73_27 or k141_73_28 or k141_73_30 | -
Tryptophan synthase (indoleglycerol phosphate) | C'-(3-Indolyl)-glycerol 3-phosphate + L-Serine → Glyceraldehyde 3-phosphate + H2O + L-Tryptophan | cytosol | 4.2.1.20 | k141_73_26 or k141_73_32 or (k141_41_49 and k141_73_26) or (k141_73_26 and k141_73_32) or (k141_41_49 and k141_73_26 and k141_73_32) | -
Tryptophan synthase (indoleglycerol phosphate) | C'-(3-Indolyl)-glycerol 3-phosphate → Glyceraldehyde 3-phosphate + Indole | cytosol | 4.1.2.8, 4.2.1.20 | k141_73_26 or k141_73_32 or (k141_73_26 and k141_73_32) | -
Tryptophan synthase (indole) | Indole + L-Serine → H2O + L-Tryptophan | cytosol | 4.2.1.122, 4.2.1.20 | k141_41_49 or k141_73_32 or (k141_73_26 and k141_73_32) | -
Phenylalanine transaminase | 2-Oxoglutarate + L-Phenylalanine ⇌ L-Glutamate + Phenylpyruvate | cytosol | 2.6.1.1, 2.6.1.5, 2.6.1.57, 2.6.1.9 | k141_22_118 or k141_96_191 or k141_98_100 or k141_98_374 or k141_98_388 | -
Tyrosine transaminase | 2-Oxoglutarate + L-Tyrosine ⇌ 3-(4-Hydroxyphenyl)pyruvate + L-Glutamate | cytosol | 2.6.1.1, 2.6.1.5, 2.6.1.57, 2.6.1.9 | k141_22_118 or k141_96_191 or k141_98_374 or k141_98_388 | -
Tyrosine transaminase  irreversible | 3-(4-Hydroxyphenyl)pyruvate + L-Glutamate → 2-Oxoglutarate + L-Tyrosine | cytosol | 2.6.1.1, 2.6.1.5, 2.6.1.57, 2.6.1.9 | k141_96_191 or k141_98_100 or k141_98_388 | -
Chorismate mutase | Chorismate → Prephenate | cytosol | 5.4.99.5 | k141_66_92 or k141_71_19 or k141_71_21 | -
Prephenate dehydratase | H+ + Prephenate → CO2 + H2O + Phenylpyruvate | cytosol | 4.2.1.51, 4.2.1.91 | k141_71_19 or k141_71_21 | -